One subsystem of EMBL GEMs Ochrobactrum anthropi ATCC 49188, a genome-scale metabolic model of Ochrobactrum anthropi ATCC 49188: 3 reactions and 4 genes.
The model file names no subsystems; reactions are grouped by the subsystem or pathway that their identifiers have in BiGG, VMH, KEGG or MetaCyc, so a group may be only a fragment of its pathway.

- Acetoacetyl-ACP + 23 H+ + 7 Malonyl-[acyl-carrier protein] + 16 NADPH => 7 Acyl carrier protein + 7 CO2 + 8 H2O + 16 NADP+ + Octadecanoyl-ACP (n-C18:0ACP) in the cytosol. C180SN, encoded by IR196_RS10300 and fabI and fabZ and IR196_RS14405.
- 3 H+ + Malonyl-[acyl-carrier protein] + 2 NADPH + Octadecanoyl-ACP (n-C18:0ACP) => Acyl carrier protein + CO2 + H2O + 2 NADP+ + Eicosanoyl-ACP (n-C20:0) in the cytosol. Fatty acid biosynthesis (n-C20:0), no gene assigned.
- 2 H+ + Malonyl-[acyl-carrier protein] + NADPH + Palmitoyl-ACP (n-C16:0ACP) => (R)-3-Hydroxyoctadecanoyl-[acyl-carrier protein] + Acyl carrier protein + CO2 + NADP+ in the cytosol. KAS HP2, encoded by IR196_RS10300 and fabI and fabZ and IR196_RS14405.

Genes: IR196_RS10300, fabI, fabZ, IR196_RS14405

Subsystem: Fatty acid synthesis